One subsystem of AGORA2 Acinetobacter baumannii AYE, a genome-scale metabolic model of Acinetobacter baumannii AYE, version 2.01: 3 reactions and 8 genes.

1. Superoxide Dismutase, EC 1.15.1.1
   2 H+ + 2 superoxide -> Hydrogen peroxide + O2  (cytosol)
   Genes: ABAYE_RS06115 or ABAYE_RS02230

2. hydrogen peroxide reductase (thioredoxin), EC 1.11.1.7
   Hydrogen peroxide + Reduced thioredoxin -> 2 H2O + Oxidized thioredoxin  (cytosol)
   Genes: ABAYE_RS15735 or ABAYE_RS03110

3. Hydrogen-Peroxide:Hydrogen-Peroxide Oxidoreductase Ec:1.11.1.6
   2 Hydrogen peroxide -> 2 H2O + O2  (cytosol)
   Genes: ABAYE_RS09605 or ABAYE_RS11495 or ABAYE_RS16730 or ABAYE_RS11825

Subsystem: ROS detoxification